Pathway: Metabolic pathways - Phytophthora infestans (part 6 of 8)
KEGG pathway pif01100
Organism: Phytophthora infestans (Eukaryotes > Protists > Stramenopiles > Oomycetes)
Derived from the reference map by orthology, which does not show that the pathway is active here.

Further reactions
* Phenylpyruvate <=> 2-Hydroxyphenylacetate. Phenylpyruvate + Oxygen <=> 2-Hydroxyphenylacetate + CO2 (R01372, EC 1.13.11.27). Catalysed by 4-hydroxyphenylpyruvate dioxygenase: PITG_09807, PITG_11719.
* Phenylpyruvate <=> 2-Hydroxy-3-phenylpropenoate (R01378, EC 5.3.2.1). Catalysed by phenylpyruvate tautomerase: PITG_16205, PITG_16206.
* 3-Fumarylpyruvate <=> Fumarate + Pyruvate. 3-Fumarylpyruvate + H2O <=> Fumarate + Pyruvate (R01085, EC 3.7.1.5). Catalysed by acylpyruvate hydrolase: PITG_17471.
* L-Phenylalanine <=> L-Tyrosine. Tetrahydrobiopterin + L-Phenylalanine + Oxygen <=> Dihydrobiopterin + L-Tyrosine + H2O (R01795, EC 1.14.16.1). Catalysed by phenylalanine-4-hydroxylase: PITG_02210.
* L-Tyrosine + 3,4-Dihydroxy-L-phenylalanine <=> Dopaquinone. 3,4-Dihydroxy-L-phenylalanine + L-Tyrosine + Oxygen <=> Dopaquinone + 3,4-Dihydroxy-L-phenylalanine + H2O (R02078, EC 1.14.18.1). Catalysed by tyrosinase: PITG_05533, PITG_09759, PITG_22861.
* 3-(4-Hydroxyphenyl)pyruvate <=> 2-Hydroxy-3-(4-hydroxyphenyl)propenoate (R03342, EC 5.3.2.1). Catalysed by phenylpyruvate tautomerase: PITG_16205, PITG_16206.
* Mandelonitrile <=> Prunasin. Prunasin + H2O <=> Mandelonitrile + D-Glucose (R02558, EC 3.2.1.21). Catalysed by beta-glucosidase: PITG_15791; beta-glucosidase: PITG_03135, PITG_03136, PITG_03140, PITG_03141, PITG_03213, PITG_03411, PITG_05065, PITG_05066, PITG_06563, PITG_15905, PITG_16558, PITG_16559, PITG_17546, PITG_18069, PITG_21046, PITG_22095.
* Prunasin <=> Amygdalin. Prunasin + D-Glucose <=> Amygdalin + H2O (R02985, EC 3.2.1.21). Catalysed by beta-glucosidase: PITG_15791; beta-glucosidase: PITG_03135, PITG_03136, PITG_03140, PITG_03141, PITG_03213, PITG_03411, PITG_05065, PITG_05066, PITG_06563, PITG_15905, PITG_16558, PITG_16559, PITG_17546, PITG_18069, PITG_21046, PITG_22095.
* Quercetin <=> Isoquercitrin. Isoquercitrin + H2O <=> Quercetin + beta-D-Glucose (R13065, EC 3.2.1.21). Catalysed by beta-glucosidase: PITG_03135, PITG_03136, PITG_03140, PITG_03141, PITG_03213, PITG_03411, PITG_05065, PITG_05066, PITG_06563, PITG_15905, PITG_16558, PITG_16559, PITG_17546, PITG_18069, PITG_21046, PITG_22095.
* 2,3-Bisphospho-D-glycerate <=> 2-Phospho-D-glycerate. 2,3-Bisphospho-D-glycerate + H2O <=> 2-Phospho-D-glycerate + Orthophosphate (R09532, EC 3.1.3.80). Catalysed by multiple inositol-polyphosphate phosphatase / 2,3-bisphosphoglycerate 3-phosphatase: PITG_02776, PITG_02783.
* GMP <=> GDP. GDP + H2O <=> GMP + Orthophosphate (R00328, EC 3.6.1.6). Catalysed by soluble calcium-activated nucleotidase 1: PITG_20792.
* Guanosine 3'-diphosphate 5'-triphosphate <=> Guanosine 3',5'-bis(diphosphate). Guanosine 3'-diphosphate 5'-triphosphate + H2O <=> Guanosine 3',5'-bis(diphosphate) + Orthophosphate (R03409, EC 3.6.1.11). Catalysed by exopolyphosphatase: PITG_12853.
* GDP <=> GTP. GTP + Pyruvate <=> GDP + Phosphoenolpyruvate (R00430, EC 2.7.1.40). Catalysed by pyruvate kinase: PITG_02757, PITG_07405, PITG_09393, PITG_09394, PITG_09400.
* 3',5'-Cyclic GMP <=> GMP. 3',5'-Cyclic GMP + H2O <=> GMP (R01234, EC 3.1.4.17). Catalysed by 3',5'-cyclic-nucleotide phosphodiesterase: PITG_00496, PITG_17906; retinal rod rhodopsin-sensitive cGMP 3',5'-cyclic phosphodiesterase subunit delta: PITG_01568.
* Guanine <=> GMP. GMP + Diphosphate <=> Guanine + 5-Phospho-alpha-D-ribose 1-diphosphate (R01229, EC 2.4.2.8). Catalysed by hypoxanthine phosphoribosyltransferase: PITG_16856.
* Xanthine <=> Xanthosine 5'-phosphate. Xanthosine 5'-phosphate + Diphosphate <=> Xanthine + 5-Phospho-alpha-D-ribose 1-diphosphate (R02142, EC 2.4.2.8). Catalysed by hypoxanthine phosphoribosyltransferase: PITG_16856.
* Xanthosine 5'-phosphate <=> Xanthosine. Xanthosine 5'-phosphate + H2O <=> Xanthosine + Orthophosphate (R02719, EC 3.1.3.5). Catalysed by 5'-nucleotidase: PITG_06352, PITG_07911.
* Xanthosine <=> Xanthine. Xanthosine + Orthophosphate <=> Xanthine + alpha-D-Ribose 1-phosphate (R02297, EC 2.4.2.1). Catalysed by purine-nucleoside phosphorylase: PITG_16203, PITG_17711.
* 1,7-Dimethylxanthine <=> 1,7-Dimethyluric acid. 1,7-Dimethylxanthine + Oxygen + H2O <=> 1,7-Dimethyluric acid + Hydrogen peroxide (R07977, EC 1.17.3.2). Catalysed by xanthine dehydrogenase/oxidase: PITG_02284.
* GTP <=> dGTP. dGTP + Thioredoxin disulfide + H2O <=> GTP + Thioredoxin (R02020, EC 1.17.4.2). Catalysed by ribonucleoside-triphosphate reductase (thioredoxin): PITG_02087.
* dGTP <=> dGMP. dGTP + H2O <=> dGMP + Diphosphate (R01855, EC 3.6.1.-). Catalysed by XTP/dITP diphosphohydrolase: PITG_03601.
* Deoxyguanosine <=> dGMP. dGMP + H2O <=> Deoxyguanosine + Orthophosphate (R01968, EC 3.1.3.5, 3.1.3.89). Catalysed by 5'-nucleotidase: PITG_06352, PITG_07911; 5'-deoxynucleotidase: PITG_20762.
* Deoxyguanosine <=> Guanine. Deoxyguanosine + Orthophosphate <=> Guanine + 2-Deoxy-D-ribose 1-phosphate (R01969, EC 2.4.2.1). Catalysed by purine-nucleoside phosphorylase: PITG_16203, PITG_17711.
* Dihydrofolate <=> Folate. Dihydrofolate + NAD+ <=> Folate + NADH + H+ (R02235, EC 1.5.1.3). Catalysed by dihydrofolate reductase / thymidylate synthase: PITG_06749.
* Folate <=> Tetrahydrofolate. Tetrahydrofolate + 2 NAD+ <=> Folate + 2 NADH + 2 H+ (R00937, EC 1.5.1.3). Catalysed by dihydrofolate reductase / thymidylate synthase: PITG_06749.
* Folinic acid <=> 5,10-Methenyltetrahydrofolate. ATP + Folinic acid + H+ <=> ADP + Orthophosphate + 5,10-Methenyltetrahydrofolate (R02301, EC 6.3.3.2). Catalysed by 5-formyltetrahydrofolate cyclo-ligase: PITG_15831.
* Tetrahydrofolate <=> 10-Formyltetrahydrofolate. L-Methionyl-tRNA + 10-Formyltetrahydrofolate <=> Tetrahydrofolate + N-Formylmethionyl-tRNA (R03940, EC 2.1.2.9). Catalysed by methionyl-tRNA formyltransferase: PITG_08205.
* Folate <=> Tetrahydrofolate. Tetrahydrofolate + 2 NADP+ <=> Folate + 2 NADPH + 2 H+ (R00940, EC 1.5.1.3). Catalysed by dihydrofolate reductase / thymidylate synthase: PITG_06749.
* Dihydrofolate <=> Folate. Dihydrofolate + NADP+ <=> Folate + NADPH + H+ (R02236, EC 1.5.1.3). Catalysed by dihydrofolate reductase / thymidylate synthase: PITG_06749.
* Thiosulfate <=> Sulfite. Thiosulfate + Cyanide ion <=> Sulfite + Thiocyanate (R01931, EC 2.8.1.1). Catalysed by thiosulfate/3-mercaptopyruvate sulfurtransferase: PITG_19737.
* Sulfate <=> Adenylyl sulfate. ADP + Sulfate <=> Orthophosphate + Adenylyl sulfate (R00530, EC 2.7.7.5). Catalysed by sulfate adenylyltransferase (ADP) / ATP adenylyltransferase: PITG_04885; sulfate adenylyltransferase (ADP) / adenylylsulfatase: PITG_00684.
* Adenylyl sulfate <=> P1,P4-Bis(5'-adenosyl)tetraphosphate. Adenylyl sulfate + ATP <=> Sulfate + P1,P4-Bis(5'-adenosyl)tetraphosphate (R01618, EC 2.7.7.53). Catalysed by sulfate adenylyltransferase (ADP) / ATP adenylyltransferase: PITG_04885.
* AMP <=> Adenosine. ATP + Adenosine <=> ADP + AMP (R00185, EC 2.7.1.20). Catalysed by adenosine kinase: PITG_13265.
* Adenosine <=> Adenine. Adenosine + Orthophosphate <=> Adenine + alpha-D-Ribose 1-phosphate (R01561, EC 2.4.2.1). Catalysed by purine-nucleoside phosphorylase: PITG_16203, PITG_17711.
* AMP <=> Adenine. AMP + Diphosphate <=> Adenine + 5-Phospho-alpha-D-ribose 1-diphosphate (R00190, EC 2.4.2.7). Catalysed by adenine phosphoribosyltransferase: PITG_00211, PITG_21127.
* P1,P4-Bis(5'-adenosyl)tetraphosphate <=> ADP. ADP + ATP <=> Orthophosphate + P1,P4-Bis(5'-adenosyl)tetraphosphate (R00126, EC 2.7.7.53). Catalysed by sulfate adenylyltransferase (ADP) / ATP adenylyltransferase: PITG_04885.
* 3',5'-Cyclic AMP <=> AMP. 3',5'-Cyclic AMP + H2O <=> AMP (R00191, EC 3.1.4.17, 3.1.4.53). Catalysed by 3',5'-cyclic-nucleotide phosphodiesterase: PITG_00496, PITG_17906; cAMP-specific phosphodiesterase 4: PITG_00167, PITG_02204, PITG_02768, PITG_08702, PITG_08933, PITG_12950.
* ATP <=> dATP. dATP + Thioredoxin disulfide + H2O <=> ATP + Thioredoxin (R02014, EC 1.17.4.2). Catalysed by ribonucleoside-triphosphate reductase (thioredoxin): PITG_02087.
* dATP <=> dADP. dATP + Pyruvate <=> dADP + Phosphoenolpyruvate (R01138, EC 2.7.1.40). Catalysed by pyruvate kinase: PITG_02757, PITG_07405, PITG_09393, PITG_09394, PITG_09400.
* dADP <=> dAMP. ATP + dAMP <=> ADP + dADP (R01547, EC 2.7.4.3). Catalysed by adenylate kinase: PITG_03067, PITG_05709, PITG_05714, PITG_18373, PITG_18377, PITG_18386, PITG_20115, PITG_20285, PITG_20775, PITG_21579; adenylate kinase: PITG_12465; adenylate/nucleoside-diphosphate kinase: PITG_03296.
* dAMP <=> Deoxyadenosine. dAMP + H2O <=> Deoxyadenosine + Orthophosphate (R02088, EC 3.1.3.5, 3.1.3.89). Catalysed by 5'-nucleotidase: PITG_06352, PITG_07911; 5'-deoxynucleotidase: PITG_20762.
* Deoxyadenosine <=> Adenine. Deoxyadenosine + Orthophosphate <=> Adenine + 2-Deoxy-D-ribose 1-phosphate (R02557, EC 2.4.2.1). Catalysed by purine-nucleoside phosphorylase: PITG_16203, PITG_17711.
* Sulfate <=> Adenylyl sulfate. Adenylyl sulfate + H2O <=> AMP + Sulfate (R00531, EC 3.6.2.1). Catalysed by sulfate adenylyltransferase (ADP) / adenylylsulfatase: PITG_00684.
* Sulfite <=> Sulfate. Sulfite + Oxygen + H2O <=> Sulfate + Hydrogen peroxide (R00533, EC 1.8.3.1). Catalysed by sulfite oxidase: PITG_12342.
* L-Methionine <=> L-Methionine S-oxide. L-Methionine + Thioredoxin disulfide + H2O <=> L-Methionine S-oxide + Thioredoxin (R02025, EC 1.8.4.14). Catalysed by L-methionine (R)-S-oxide reductase: PITG_08436.
* Cob(I)yrinate a,c diamide <=> Adenosyl cobyrinate a,c diamide. Cob(I)yrinate a,c diamide + ATP <=> Adenosyl cobyrinate a,c diamide + Triphosphate (R05220, EC 2.5.1.17). Catalysed by cob(I)alamin adenosyltransferase: PITG_19474.
* 1-(5'-Phosphoribosyl)-5-amino-4-imidazolecarboxamide <=> 5-Amino-4-imidazolecarboxyamide. 1-(5'-Phosphoribosyl)-5-amino-4-imidazolecarboxamide + Diphosphate <=> 5-Amino-4-imidazolecarboxyamide + 5-Phospho-alpha-D-ribose 1-diphosphate (R04378, EC 2.4.2.7). Catalysed by adenine phosphoribosyltransferase: PITG_00211, PITG_21127.
* Hypoxanthine <=> Deoxyinosine. Deoxyinosine + Orthophosphate <=> Hypoxanthine + 2-Deoxy-D-ribose 1-phosphate (R02748, EC 2.4.2.1). Catalysed by purine-nucleoside phosphorylase: PITG_16203, PITG_17711.
* IMP <=> Hypoxanthine. IMP + Diphosphate <=> Hypoxanthine + 5-Phospho-alpha-D-ribose 1-diphosphate (R01132, EC 2.4.2.8). Catalysed by hypoxanthine phosphoribosyltransferase: PITG_16856.
* IMP <=> GMP. IMP + Ammonia + NADP+ <=> GMP + NADPH + H+ (R01134, EC 1.7.1.7). Catalysed by GMP reductase: PITG_15661.
* Dimethylallyl diphosphate <=> tRNA containing 6-isopentenyladenosine. Dimethylallyl diphosphate + tRNA adenine <=> Diphosphate + tRNA containing 6-isopentenyladenosine (R01122, EC 2.5.1.75). Catalysed by tRNA dimethylallyltransferase: PITG_03158.
* 3-Methyl-2-oxobutanoic acid <=> [Dihydrolipoyllysine-residue (2-methylpropanoyl)transferase] S-(2-methylpropanoyl)dihydrolipoyllysine. 3-Methyl-2-oxobutanoic acid + Enzyme N6-(lipoyl)lysine <=> [Dihydrolipoyllysine-residue (2-methylpropanoyl)transferase] S-(2-methylpropanoyl)dihydrolipoyllysine + CO2 (R01701, EC 1.2.4.4). Catalysed by 2-oxoisovalerate dehydrogenase E1 component subunit alpha: PITG_11161; 2-oxoisovalerate dehydrogenase E1 component subunit beta: PITG_00451.
* 2-Oxobutanoate <=> 2-(alpha-Hydroxypropyl)thiamine diphosphate. 2-Oxobutanoate + Thiamin diphosphate <=> 2-(alpha-Hydroxypropyl)thiamine diphosphate + CO2 (R10996, EC 1.2.4.4). Catalysed by 2-oxoisovalerate dehydrogenase E1 component subunit alpha: PITG_11161; 2-oxoisovalerate dehydrogenase E1 component subunit beta: PITG_00451.
* 2-(alpha-Hydroxypropyl)thiamine diphosphate <=> Enzyme N6-(S-propyldihydrolipoyl)lysine. 2-(alpha-Hydroxypropyl)thiamine diphosphate + Enzyme N6-(lipoyl)lysine <=> Enzyme N6-(S-propyldihydrolipoyl)lysine + Thiamin diphosphate (R10997, EC 1.2.4.4). Catalysed by 2-oxoisovalerate dehydrogenase E1 component subunit alpha: PITG_11161; 2-oxoisovalerate dehydrogenase E1 component subunit beta: PITG_00451.
* (S)-3-Methyl-2-oxopentanoic acid <=> [Dihydrolipoyllysine-residue (2-methylpropanoyl)transferase] S-(2-methylbutanoyl)dihydrolipoyllysine. (S)-3-Methyl-2-oxopentanoic acid + Enzyme N6-(lipoyl)lysine <=> [Dihydrolipoyllysine-residue (2-methylpropanoyl)transferase] S-(2-methylbutanoyl)dihydrolipoyllysine + CO2 (R04225, EC 1.2.4.4). Catalysed by 2-oxoisovalerate dehydrogenase E1 component subunit alpha: PITG_11161; 2-oxoisovalerate dehydrogenase E1 component subunit beta: PITG_00451.
* (S)-2-Methylbutanoyl-CoA <=> [Dihydrolipoyllysine-residue (2-methylpropanoyl)transferase] S-(2-methylbutanoyl)dihydrolipoyllysine. (S)-2-Methylbutanoyl-CoA + Enzyme N6-(dihydrolipoyl)lysine <=> CoA + [Dihydrolipoyllysine-residue (2-methylpropanoyl)transferase] S-(2-methylbutanoyl)dihydrolipoyllysine (R03174, EC 2.3.1.168). Catalysed by 2-oxoisovalerate dehydrogenase E2 component (dihydrolipoyl transacylase): PITG_00453.
* alpha-D-Glucose <=> D-Fructose (R00878, EC 5.3.1.5). Catalysed by xylose isomerase: PITG_07905.
* D-Fructose <=> D-Fructose 6-phosphate. ATP + D-Fructose <=> ADP + D-Fructose 6-phosphate (R00760, EC 2.7.1.4). Catalysed by fructokinase: PITG_20465.
* D-Fructose <=> D-Fructose 1-phosphate. ATP + D-Fructose <=> ADP + D-Fructose 1-phosphate (R00866, EC 2.7.1.3). Catalysed by ketohexokinase: PITG_02500.
* D-Fructose 1-phosphate <=> Glycerone phosphate. D-Fructose 1-phosphate <=> Glycerone phosphate + D-Glyceraldehyde (R02568, EC 4.1.2.13). Catalysed by fructose-bisphosphate aldolase, class II: PITG_02785.
* alpha-D-Glucose <=> beta-D-Glucose (R01602, EC 5.1.3.3). Catalysed by aldose 1-epimerase: PITG_16865.
* beta-D-Glucose <=> beta-D-Glucose 6-phosphate. ATP + beta-D-Glucose <=> ADP + beta-D-Glucose 6-phosphate (R01600, EC 2.7.1.2). Catalysed by glucokinase: PITG_06015, PITG_06016, PITG_06019, PITG_06021, PITG_21313.
* beta-D-Glucose <=> beta-D-Glucose 6-phosphate. beta-D-Glucose + ADP <=> beta-D-Glucose 6-phosphate + AMP (R09086, EC 2.7.1.147). Catalysed by ADP-dependent glucokinase: PITG_11459.
* CMP <=> Cytidine. CMP + H2O <=> Cytidine + Orthophosphate (R00511, EC 3.1.3.5, 3.1.3.91). Catalysed by 5'-nucleotidase: PITG_06352, PITG_07911; 7-methylguanosine nucleotidase: PITG_07904.
* Uracil <=> Cytosine. Cytosine + H2O <=> Uracil + Ammonia (R00974, EC 3.5.4.1). Catalysed by cytosine/creatinine deaminase: PITG_15494.
* Malonate <=> Malonyl-CoA. ATP + Malonate + CoA <=> AMP + Diphosphate + Malonyl-CoA (R12300, EC 6.2.1.76, 6.2.1.-). Catalysed by malonyl-CoA/methylmalonyl-CoA synthetase: PITG_15496.
* Uracil <=> Pseudouridine 5'-phosphate. Uracil + D-Ribose 5-phosphate <=> Pseudouridine 5'-phosphate + H2O (R01055, EC 4.2.1.70). Catalysed by pseudouridylate synthase / pseudouridine kinase: PITG_03143.
* CMP <=> Cytidine. ATP + Cytidine <=> ADP + CMP (R00513, EC 2.7.1.48). Catalysed by uridine kinase: PITG_02692, PITG_12840.
* CMP <=> Cytidine. UTP + Cytidine <=> UDP + CMP (R00516). Catalysed by uridine kinase: PITG_02692, PITG_12840.
* CMP <=> Cytidine. GTP + Cytidine <=> GDP + CMP (R00517, EC 2.7.1.48). Catalysed by uridine kinase: PITG_02692, PITG_12840.
* CMP <=> Cytidine. dATP + Cytidine <=> dADP + CMP (R01548). Catalysed by uridine kinase: PITG_02692, PITG_12840.
* CMP <=> Cytidine. dGTP + Cytidine <=> dGDP + CMP (R02091). Catalysed by uridine kinase: PITG_02692, PITG_12840.
* CMP <=> Cytidine. dCTP + Cytidine <=> dCDP + CMP (R02371). Catalysed by uridine kinase: PITG_02692, PITG_12840.
* CMP <=> Cytidine. dUTP + Cytidine <=> dUDP + CMP (R02372). Catalysed by uridine kinase: PITG_02692, PITG_12840.
* CDP <=> CMP. ATP + CMP <=> ADP + CDP (R00512, EC 2.7.4.14). Catalysed by UMP-CMP kinase: PITG_00765.
* CTP <=> dCTP. dCTP + Thioredoxin disulfide + H2O <=> CTP + Thioredoxin (R02022, EC 1.17.4.2). Catalysed by ribonucleoside-triphosphate reductase (thioredoxin): PITG_02087.
* dUTP <=> UTP. dUTP + Thioredoxin disulfide + H2O <=> UTP + Thioredoxin (R02023, EC 1.17.4.2). Catalysed by ribonucleoside-triphosphate reductase (thioredoxin): PITG_02087.
* dUDP <=> dUMP. ATP + dUMP <=> ADP + dUDP (R02098, EC 2.7.4.9). Catalysed by dTMP kinase: PITG_02221.
* dUMP <=> dCMP. dCMP + H2O <=> dUMP + Ammonia (R01663, EC 3.5.4.12). Catalysed by dCMP deaminase: PITG_06977, PITG_20614.
* D-Proline <=> 1-Pyrroline-2-carboxylate. D-Proline + Oxygen <=> 1-Pyrroline-2-carboxylate + Hydrogen peroxide (R02894, EC 1.4.3.3). Catalysed by D-amino-acid oxidase: PITG_08110, PITG_08125.
* (S)-2,3,4,5-Tetrahydropyridine-2-carboxylate <=> L-Pipecolate. L-Pipecolate + Oxygen <=> (S)-2,3,4,5-Tetrahydropyridine-2-carboxylate + Hydrogen peroxide (R02204, EC 1.5.3.7). Catalysed by sarcosine oxidase / L-pipecolate oxidase: PITG_18972.
* L-Serine <=> D-Serine (R00589, EC 5.1.1.18). Catalysed by serine racemase: PITG_08581.
* L-Serine <=> L-Cysteine. L-Serine + Hydrogen sulfide <=> L-Cysteine + H2O (R00891, EC 4.2.1.22). Catalysed by cystathionine beta-synthase: PITG_13262, PITG_14697.
* L-Serine <=> 5,10-Methylenetetrahydromethanopterin. L-Serine + 5,6,7,8-Tetrahydromethanopterin <=> 5,10-Methylenetetrahydromethanopterin + Glycine + H2O (R09099, EC 2.1.2.1). Catalysed by glycine hydroxymethyltransferase: PITG_06427, PITG_14696.
* UDP-N-acetyl-alpha-D-glucosamine <=> Chitin. UDP-N-acetyl-alpha-D-glucosamine + Chitin <=> UDP + Chitin (R02335, EC 2.4.1.16). Catalysed by chitin synthase: PITG_02050.
* Chitin <=> N-Acetyl-D-glucosamine. Chitin + H2O <=> N-Acetyl-D-glucosamine + Chitin (R01206, EC 3.2.1.14). Catalysed by chitinase: PITG_06476; basic endochitinase B: PITG_17945, PITG_17947.
* Chitin <=> Chitobiose. Chitin + H2O <=> Chitobiose + Chitin (R02334, EC 3.2.1.14). Catalysed by chitinase: PITG_06476; basic endochitinase B: PITG_17945, PITG_17947.
* Uroporphyrinogen I <=> Coproporphyrinogen I. Uroporphyrinogen I <=> Coproporphyrinogen I + 4 CO2 (R04972, EC 4.1.1.37). Catalysed by uroporphyrinogen decarboxylase: PITG_00566.
* Heme <=> Cytochrome c. Cytochrome c <=> Apocytochrome c + Heme (R02480, EC 4.4.1.17). Catalysed by cytochrome c heme-lyase: PITG_00110, PITG_00442.
* Heme <=> Heme O. Heme + H2O + trans,trans-Farnesyl diphosphate <=> Heme O + Diphosphate (R07411, EC 2.5.1.141). Catalysed by heme o synthase: PITG_12264.
* Heme O <=> Heme A. Heme O + H2O + 2 Acceptor <=> Heme A + 2 Reduced acceptor (R07412, EC 1.17.99.9). Catalysed by heme a synthase: PITG_00688, PITG_16016.
* Heme <=> Biliverdin. Heme + 6 Reduced ferredoxin + 3 Oxygen + 6 H+ <=> Biliverdin + Fe2+ + CO + 6 Oxidized ferredoxin + 3 H2O (R11579, EC 1.14.15.20). Catalysed by heme oxygenase (biliverdin-producing, ferredoxin): PITG_08411.
* L-Proline <=> Hydroxyproline. L-Proline + 2-Oxoglutarate + Oxygen <=> Hydroxyproline + Succinate + CO2 (R01252, EC 1.14.11.2). Catalysed by prolyl 4-hydroxylase: PITG_04973, PITG_19004.
* Hydroxyproline <=> L-1-Pyrroline-3-hydroxy-5-carboxylate. Hydroxyproline + NAD+ <=> L-1-Pyrroline-3-hydroxy-5-carboxylate + NADH + H+ (R03291, EC 1.5.1.2). Catalysed by pyrroline-5-carboxylate reductase: PITG_03900, PITG_10595.
* Hydroxyproline <=> L-1-Pyrroline-3-hydroxy-5-carboxylate. Hydroxyproline + NADP+ <=> L-1-Pyrroline-3-hydroxy-5-carboxylate + NADPH + H+ (R03293, EC 1.5.1.2). Catalysed by pyrroline-5-carboxylate reductase: PITG_03900, PITG_10595.
* alpha-D-Ribose 1-phosphate <=> D-Ribose 5-phosphate (R01057, EC 5.4.2.2). Catalysed by phosphoglucomutase: PITG_18414, PITG_19174.
* UMP <=> Uridine. UMP + H2O <=> Uridine + Orthophosphate (R00963, EC 3.1.3.5). Catalysed by 5'-nucleotidase: PITG_06352, PITG_07911.
* UMP <=> Uracil. UMP + Diphosphate <=> Uracil + 5-Phospho-alpha-D-ribose 1-diphosphate (R00966, EC 2.4.2.9). Catalysed by uracil phosphoribosyltransferase: PITG_02105, PITG_07080.
* UMP <=> Uridine. UTP + Uridine <=> UDP + UMP (R00967). Catalysed by uridine kinase: PITG_02692, PITG_12840.
* UMP <=> Uridine. GTP + Uridine <=> GDP + UMP (R00968, EC 2.7.1.48). Catalysed by uridine kinase: PITG_02692, PITG_12840.
* UMP <=> Uridine. ITP + Uridine <=> IDP + UMP (R00970). Catalysed by uridine kinase: PITG_02692, PITG_12840.
* UMP <=> Uridine. dGTP + Uridine <=> dGDP + UMP (R01880). Catalysed by uridine kinase: PITG_02692, PITG_12840.
* UMP <=> Uridine. dTTP + Uridine <=> dTDP + UMP (R02097). Catalysed by uridine kinase: PITG_02692, PITG_12840.
* UMP <=> Uridine. dCTP + Uridine <=> dCDP + UMP (R02327). Catalysed by uridine kinase: PITG_02692, PITG_12840.
* UMP <=> Uridine. dUTP + Uridine <=> dUDP + UMP (R02332). Catalysed by uridine kinase: PITG_02692, PITG_12840.
* Riboflavin <=> FMN. FMN + H2O <=> Riboflavin + Orthophosphate (R00548, EC 3.1.3.2). Catalysed by tartrate-resistant acid phosphatase type 5: PITG_04891, PITG_07239, PITG_10637, PITG_13082, PITG_18397, PITG_20339.
* Thiamin diphosphate <=> Thiamin triphosphate. Thiamin diphosphate + ADP <=> Thiamin triphosphate + AMP (R11319, EC 2.7.4.3). Catalysed by adenylate kinase: PITG_03067, PITG_05709, PITG_05714, PITG_18373, PITG_18377, PITG_18386, PITG_20115, PITG_20285, PITG_20775, PITG_21579.
* Inositol 1-phosphate <=> myo-Inositol. Inositol 1-phosphate + H2O <=> myo-Inositol + Orthophosphate (R01185, EC 3.1.3.25). Catalysed by myo-inositol-1(or 4)-monophosphatase: PITG_09566.
* myo-Inositol <=> 2,4,6/3,5-Pentahydroxycyclohexanone. myo-Inositol + NAD+ <=> 2,4,6/3,5-Pentahydroxycyclohexanone + NADH + H+ (R01183, EC 1.1.1.18). Catalysed by myo-inositol 2-dehydrogenase / D-chiro-inositol 1-dehydrogenase: PITG_18299.
* myo-Inositol + CDP-diacylglycerol <=> 1-Phosphatidyl-D-myo-inositol. CDP-diacylglycerol + myo-Inositol <=> CMP + 1-Phosphatidyl-D-myo-inositol (R01802, EC 2.7.8.11). Catalysed by CDP-diacylglycerol--inositol 3-phosphatidyltransferase: PITG_01103.
* 1-Phosphatidyl-D-myo-inositol <=> 1-Phosphatidyl-1D-myo-inositol 3-phosphate. ATP + 1-Phosphatidyl-D-myo-inositol <=> ADP + 1-Phosphatidyl-1D-myo-inositol 3-phosphate (R03362, EC 2.7.1.137). Catalysed by phosphatidylinositol 3-kinase: PITG_12326.
* 1-Phosphatidyl-D-myo-inositol <=> 1-Phosphatidyl-1D-myo-inositol 3-phosphate. 1-Phosphatidyl-1D-myo-inositol 3-phosphate + H2O <=> 1-Phosphatidyl-D-myo-inositol + Orthophosphate (R03363, EC 3.1.3.67). Catalysed by phosphatidylinositol-3,4,5-trisphosphate 3-phosphatase and dual-specificity protein phosphatase PTEN: PITG_02820, PITG_04678.
* 1-Phosphatidyl-D-myo-inositol <=> 1-Phosphatidyl-1D-myo-inositol 4-phosphate. 1-Phosphatidyl-1D-myo-inositol 4-phosphate + H2O <=> 1-Phosphatidyl-D-myo-inositol + Orthophosphate (R11680, EC 3.1.3.-). Catalysed by phosphatidylinositol 4-phosphatase: PITG_08184, PITG_16132.
* 1-Phosphatidyl-1D-myo-inositol 4-phosphate <=> 1-Phosphatidyl-D-myo-inositol 4,5-bisphosphate. 1-Phosphatidyl-D-myo-inositol 4,5-bisphosphate + H2O <=> 1-Phosphatidyl-1D-myo-inositol 4-phosphate + Orthophosphate (R04404, EC 3.1.3.36). Catalysed by inositol polyphosphate 5-phosphatase INPP5B/F: PITG_12914; inositol polyphosphate 5-phosphatase INPP5E: PITG_20083.
* (GlcN)1 (Ino(acyl)-P)1 (Man)3 (EtN)1 (P)1 <=> (GlcN)1 (Ino(acyl)-P)1 (Man)4 (EtN)1 (P)1. Dolichyl phosphate D-mannose + G00149 <=> Dolichyl phosphate + G00140 (R07129, EC 2.4.1.-). Catalysed by GPI mannosyltransferase 4: PITG_09751.
* (GlcN)1 (Ino(acyl)-P)1 (Man)4 (EtN)1 (P)1 <=> (GlcN)1 (Ino(acyl)-P)1 (Man)4 (EtN)2 (P)2. Phosphatidylethanolamine + G00140 <=> 1,2-Diacyl-sn-glycerol + G00141 (R05923, EC 2.7.-.-). Catalysed by GPI ethanolamine phosphate transferase 2/3 subunit F: PITG_02017; GPI ethanolamine phosphate transferase 3 subunit O: PITG_01451.
* (GlcN)1 (Ino(acyl)-P)1 (Man)4 (EtN)2 (P)2 <=> (GlcN)1 (Ino(acyl)-P)1 (Man)4 (EtN)3 (P)3. Phosphatidylethanolamine + G00141 <=> 1,2-Diacyl-sn-glycerol + G00151 (R05924, EC 2.7.-.-). Catalysed by GPI ethanolamine phosphate transferase 2/3 subunit F: PITG_02017.
* Menaquinone <=> Menaquinol. Menaquinone + H+ + NADH <=> Menaquinol + NAD+ (R02964, EC 1.6.5.2). Catalysed by NAD(P)H dehydrogenase (quinone): PITG_12444, PITG_13737, PITG_13761, PITG_13762, PITG_13763, PITG_19721.
* 2-Polyprenyl-6-methoxyphenol <=> 2-Polyprenyl-6-methoxy-1,4-benzoquinone. 2-Polyprenyl-6-methoxyphenol + Oxygen <=> 2-Polyprenyl-6-methoxy-1,4-benzoquinone + H2O (R08773, EC 1.14.13.-). Catalysed by 4-hydroxy-3-polyprenylbenzoate 5-hydroxylase / 2-methoxy-6-polyprenylphenol 4-hydroxylase: PITG_14563.
* 2-Polyprenyl-6-methoxy-1,4-benzoquinone <=> 2-Polyprenyl-3-methyl-6-methoxy-1,4-benzoquinone. 2-Polyprenyl-6-methoxy-1,4-benzoquinone + S-Adenosyl-L-methionine <=> 2-Polyprenyl-3-methyl-6-methoxy-1,4-benzoquinone + S-Adenosyl-L-homocysteine (R08774). Catalysed by 2-methoxy-6-polyprenyl-1,4-benzoquinol methylase: PITG_07701.
* Sucrose <=> D-Glucose + D-Fructose. Sucrose + H2O <=> D-Fructose + D-Glucose (R00801, EC 3.2.1.20, 3.2.1.26). Catalysed by beta-fructofuranosidase: PITG_14237, PITG_14238; lysosomal alpha-glucosidase: PITG_10846.
* alpha,alpha-Trehalose <=> D-Glucose. alpha,alpha-Trehalose + H2O <=> 2 D-Glucose (R00010, EC 3.2.1.28). Catalysed by alpha,alpha-trehalase: PITG_06808, PITG_06820, PITG_21660.
* UDP-glucose <=> alpha,alpha'-Trehalose 6-phosphate. UDP-glucose + alpha-D-Glucose 6-phosphate <=> UDP + alpha,alpha'-Trehalose 6-phosphate (R02737, EC 2.4.1.15). Catalysed by trehalose 6-phosphate synthase/phosphatase: PITG_01869, PITG_02307, PITG_02575, PITG_06828, PITG_09389, PITG_13721, PITG_15882, PITG_20927, PITG_21962.
* alpha,alpha'-Trehalose 6-phosphate <=> alpha,alpha-Trehalose. alpha,alpha'-Trehalose 6-phosphate + H2O <=> alpha,alpha-Trehalose + Orthophosphate (R02778, EC 3.1.3.12). Catalysed by trehalose 6-phosphate phosphatase: PITG_13727; trehalose 6-phosphate synthase/phosphatase: PITG_01869, PITG_02307, PITG_02575, PITG_06828, PITG_09389, PITG_13721, PITG_15882, PITG_20927, PITG_21962.
* Cellulose <=> Cellobiose. Cellulose + H2O <=> Cellulose + Cellobiose (R02886, EC 3.2.1.91). Catalysed by cellulose 1,4-beta-cellobiosidase: PITG_06788, PITG_10204, PITG_10714.
* Cellobiose <=> D-Glucose. Cellobiose + H2O <=> 2 D-Glucose (R00306, EC 3.2.1.21). Catalysed by beta-glucosidase: PITG_15791; beta-glucosidase: PITG_03135, PITG_03136, PITG_03140, PITG_03141, PITG_03213, PITG_03411, PITG_05065, PITG_05066, PITG_06563, PITG_15905, PITG_16558, PITG_16559, PITG_17546, PITG_18069, PITG_21046, PITG_22095.
* Cellulose <=> Cellodextrin. Cellulose + H2O <=> Cellulose + Cellodextrin (R11307, EC 3.2.1.4). Catalysed by endoglucanase: PITG_05011, PITG_08610, PITG_08611, PITG_08612, PITG_08613, PITG_08998, PITG_09872, PITG_11993.
* Cellodextrin <=> Cellobiose. Cellodextrin + (n-2) H2O <=> (n-2) D-Glucose + Cellobiose (R02887, EC 3.2.1.21). Catalysed by beta-glucosidase: PITG_15791; beta-glucosidase: PITG_03135, PITG_03136, PITG_03140, PITG_03141, PITG_03213, PITG_03411, PITG_05065, PITG_05066, PITG_06563, PITG_15905, PITG_16558, PITG_16559, PITG_17546, PITG_18069, PITG_21046, PITG_22095.
* Cellodextrin <=> Cellobiose (R11308, EC 3.2.1.4, 3.2.1.91). Catalysed by endoglucanase: PITG_05011, PITG_08610, PITG_08611, PITG_08612, PITG_08613, PITG_08998, PITG_09872, PITG_11993; cellulose 1,4-beta-cellobiosidase: PITG_06788, PITG_10204, PITG_10714.
* 1,3-beta-D-Glucan <=> D-Glucose. 1,3-beta-D-Glucan + H2O <=> D-Glucose + 1,3-beta-D-Glucan (R00308, EC 3.2.1.39, 3.2.1.58). Catalysed by glucan endo-1,3-beta-D-glucosidase: PITG_17411; glucan 1,3-beta-glucosidase: PITG_00219, PITG_04131, PITG_04615, PITG_09798, PITG_09799, PITG_10217, PITG_10218, PITG_15980.
* beta-D-Glucoside <=> D-Glucose. beta-D-Glucoside + H2O <=> D-Glucose + ROH (R03527, EC 3.2.1.21). Catalysed by beta-glucosidase: PITG_15791; beta-glucosidase: PITG_03135, PITG_03136, PITG_03140, PITG_03141, PITG_03213, PITG_03411, PITG_05065, PITG_05066, PITG_06563, PITG_15905, PITG_16558, PITG_16559, PITG_17546, PITG_18069, PITG_21046, PITG_22095.
* D-Glucuronolactone <=> D-Glucarate. D-Glucuronolactone + NAD+ + 2 H2O <=> D-Glucarate + NADH + H+ (R02957, EC 1.2.1.3). Catalysed by aldehyde dehydrogenase (NAD+): PITG_01253, PITG_10940, PITG_11229, PITG_11605, PITG_18012; aldehyde dehydrogenase family 7 member A1: PITG_05462.
* O-Succinyl-L-homoserine <=> 2-Oxobutanoate. O-Succinyl-L-homoserine + H2O <=> 2-Oxobutanoate + Succinate + Ammonia (R00999, EC 2.5.1.48). Catalysed by cystathionine gamma-synthase: PITG_04466.
* O-Succinyl-L-homoserine <=> L-Homocysteine. O-Succinyl-L-homoserine + Hydrogen sulfide <=> L-Homocysteine + Succinate (R01288, EC 2.5.1.48). Catalysed by cystathionine gamma-synthase: PITG_04466.
* Indole-3-acetaldehyde <=> Indole-3-acetate. Indole-3-acetaldehyde + NAD+ + H2O <=> Indole-3-acetate + NADH + H+ (R02678, EC 1.2.1.3). Catalysed by aldehyde dehydrogenase (NAD+): PITG_01253, PITG_10940, PITG_11229, PITG_11605, PITG_18012; aldehyde dehydrogenase family 7 member A1: PITG_05462.
* L-Kynurenine <=> 4-(2-Aminophenyl)-2,4-dioxobutanoate. L-Kynurenine + 2-Oxoglutarate <=> 4-(2-Aminophenyl)-2,4-dioxobutanoate + L-Glutamate (R01956, EC 2.6.1.7). Catalysed by kynurenine---oxoglutarate transaminase / cysteine-S-conjugate beta-lyase / glutamine---phenylpyruvate transaminase: PITG_03678, PITG_10590.
* 3-Hydroxyanthranilate <=> Cinnavalininate. 2 3-Hydroxyanthranilate + 4 Oxygen <=> Cinnavalininate + 2 Superoxide + 2 Hydrogen peroxide + 2 H+ (R02670, EC 1.11.1.6). Catalysed by catalase: PITG_15248, PITG_15292.
* Nicotinate D-ribonucleotide <=> Nicotinate. Nicotinate D-ribonucleotide + Diphosphate + ADP + Orthophosphate <=> Nicotinate + 5-Phospho-alpha-D-ribose 1-diphosphate + ATP + H2O + H+ (R01724, EC 6.3.4.21). Catalysed by nicotinate phosphoribosyltransferase: PITG_13991.
* Nicotinate D-ribonucleotide <=> Nicotinate D-ribonucleoside. Nicotinate D-ribonucleotide + H2O <=> Nicotinate D-ribonucleoside + Orthophosphate (R03346, EC 3.1.3.5, 3.1.3.-). Catalysed by 5'-nucleotidase: PITG_06352, PITG_07911; IMP and pyridine-specific 5'-nucleotidase: PITG_13347.
* Nicotinate D-ribonucleoside <=> Nicotinate. Nicotinate D-ribonucleoside + Orthophosphate <=> Nicotinate + alpha-D-Ribose 1-phosphate + H+ (R02295, EC 2.4.2.1). Catalysed by purine-nucleoside phosphorylase: PITG_16203, PITG_17711.
* NAD+ <=> NADP+. ATP + NAD+ <=> ADP + NADP+ (R00104, EC 2.7.1.23). Catalysed by NAD+ kinase: PITG_00257, PITG_02750.
* NAD+ <=> Nicotinamide. NAD+ + Histone N6-acetyl-L-lysine + H2O <=> Nicotinamide + Histone-L-lysine + O-Acetyl-ADP-ribose + H+ (R10633, EC 2.3.1.286). Catalysed by NAD-dependent protein deacetylase sirtuin 1: PITG_06363, PITG_10164; NAD-dependent protein deacetylase sirtuin 6: PITG_00718.
